One subsystem of 1834196.0 (lanl/friendlyNets), a genome-scale metabolic model of Lachnoclostridium sp. YL32: 12 reactions and 4 genes.
The model file names no subsystems; reactions are grouped by the subsystem or pathway that their identifiers have in BiGG, VMH, KEGG or MetaCyc, so a group may be only a fragment of its pathway.

1. Hexanoyl-CoA:acetyl-CoA C-acyltransferase, EC 2.3.1.16
   Hexanoyl-CoA + Acetyl-CoA <=> 3-Oxooctanoyl-CoA + CoA  (cytosol)
   Genes: WP_065551166.1 or WP_065549216.1 or WP_065549079.1

2. (S)-Hydroxydecanoyl-CoA hydro-lyase, EC 4.2.1.17, 4.2.1.74
   (S)-Hydroxydecanoyl-CoA <=> (2E)-Decenoyl-CoA + H2O  (cytosol)
   Genes: WP_065547227.1

3. (S)-3-Hydroxydodecanoyl-CoA hydro-lyase, EC 4.2.1.17, 4.2.1.74
   (S)-3-Hydroxydodecanoyl-CoA <=> H2O + (2E)-Dodecenoyl-CoA  (cytosol)
   Genes: WP_065547227.1

4. (S)-3-Hydroxyhexadecanoyl-CoA hydro-lyase, EC 4.2.1.17, 4.2.1.74
   (S)-3-Hydroxyhexadecanoyl-CoA <=> (2E)-Hexadecenoyl-CoA + H2O  (cytosol)
   Genes: WP_065547227.1

5. Octanoyl-CoA:acetyl-CoA C-acyltransferase, EC 2.3.1.16
   Acetyl-CoA + Octanoyl-CoA <=> 3-Oxodecanoyl-CoA + CoA  (cytosol)
   Genes: WP_065551166.1 or WP_065549216.1 or WP_065549079.1 or WP_065551166.1 or WP_065549216.1 or WP_065549079.1

6. myristoyl-CoA:acetylCoA C-myristoyltransferase, EC 2.3.1.155, 2.3.1.16
   Myristoyl-CoA + Acetyl-CoA <=> 3-Oxopalmitoyl-CoA + CoA  (cytosol)
   Genes: WP_065551166.1 or WP_065549216.1 or WP_065549079.1

7. (S)-Hydroxyoctanoyl-CoA hydro-lyase, EC 4.2.1.17, 4.2.1.74
   (S)-Hydroxyoctanoyl-CoA <=> H2O + (2E)-Octenoyl-CoA  (cytosol)
   Genes: WP_065547227.1

8. Decanoyl-CoA:acetyl-CoA C-acyltransferase, EC 2.3.1.16
   Acetyl-CoA + Decanoyl-CoA <=> 3-Oxododecanoyl-CoA + CoA  (cytosol)
   Genes: WP_065551166.1 or WP_065549216.1 or WP_065549079.1 or WP_065551166.1 or WP_065549216.1 or WP_065549079.1

9. butanoyl-CoA:acetyl-CoA C-butanoyltransferase, EC 2.3.1.16, 2.3.1.9
   Acetyl-CoA + Butyryl-CoA <=> 3-Oxohexanoyl-CoA + CoA  (cytosol)
   Genes: WP_065551166.1 or WP_065549216.1 or WP_065549079.1 or WP_065551166.1 or WP_065549216.1 or WP_065549079.1

10. (S)-3-Hydroxytetradecanoyl-CoA hydro-lyase, EC 4.2.1.17, 4.2.1.74
   (S)-3-Hydroxytetradecanoyl-CoA <=> H2O + (2E)-Tetradecenoyl-CoA  (cytosol)
   Genes: WP_065547227.1

11. (S)-Hydroxyhexanoyl-CoA hydro-lyase, EC 4.2.1.-, 4.2.1.17, 4.2.1.74
   (S)-Hydroxyhexanoyl-CoA <=> H2O + (2E)-Hexenoyl-CoA  (cytosol)
   Genes: WP_065547227.1

12. Lauroyl-CoA:acetyl-CoA C-acyltransferase, EC 2.3.1.16
   Acetyl-CoA + Lauroyl-CoA <=> 3-Oxotetradecanoyl-CoA + CoA  (cytosol)
   Genes: WP_065551166.1 or WP_065549216.1 or WP_065549079.1 or WP_065551166.1 or WP_065549216.1 or WP_065549079.1

Subsystem: Fatty acid elongation